One subsystem of filtered-Reactions.tbl (DriesClose/Validation-PaRMMoSaHN), a genome-scale metabolic model of an organism or community that the file does not name: 8 reactions and 3 genes.

- Ribose 1-phosphate <=> ribose-5-phosphate in the cytosol. D-Ribose 1,5-phosphomutase (EC 5.4.2.7, 2.7.5.6), encoded by BCPNCO_10615 or BCPNCO_11940.
- alpha-D-Hexose 1-phosphate <=> alpha-D-Hexose 6-phosphate in the cytosol. alpha-D-Hexose 1-phosphate 1,6-phosphomutase (EC 5.4.2.2, 2.7.5.1), encoded by BCPNCO_11940.
- Phosphate + Starch => Glucose-1-phosphate + Amylose in the cytosol. 1,4-alpha-D-Glucan:orthophosphate alpha-D-glucosyltransferase (EC 2.4.1.1), encoded by BCPNCO_08605.
- Glucose-1-phosphate <=> D-glucose-6-phosphate in the cytosol. alpha-D-Glucose 1-phosphate 1,6-phosphomutase (EC 5.4.2.2, 2.7.5.1), encoded by BCPNCO_11940.
- Phosphate + branching glycogen <=> Glucose-1-phosphate + glycogen(n-1)branch in the cytosol. glycogen phosphorylase (EC 2.4.1.1), encoded by BCPNCO_08605.
- Glucose-1-phosphate <=> beta-D-Glucose 6-phosphate in the cytosol. alpha-D-glucose 1,6-phosphomutase (EC 5.4.2.2, 2.7.5.1), encoded by BCPNCO_11940.
- Ribose 1-phosphate <=> alpha-D-Ribose 5-phosphate in the cytosol. D-Ribose 1,5-phosphomutase (EC 5.4.2.7, 2.7.5.6), encoded by BCPNCO_10615 or BCPNCO_11940.
- Phosphate + Dextrin => Glucose-1-phosphate + Amylose in the cytosol. R06185 (EC 2.4.1.1), encoded by BCPNCO_08605.

Genes: BCPNCO_11940, BCPNCO_10615, BCPNCO_08605

Subsystem: starch degradation V